SRR22360821_bin.11 (ParkinsonLab/Chicken_microbiome): streptorubin B biosynthesis
Organism: an organism or community that the file does not name
46 reactions and 5 genes.

- H+ + NADH + But-2-enoyl-[acyl-carrier protein] => NAD + Butyryl-ACP in the cytosol. Butyryl-[acyl-carrier protein]:malonyl-CoA C-acyltransferase(decarboxylating, oxoacyl- and enoyl-reducing) (EC 1.3.1.9), encoded by k141_39341_2503_1790 or k141_70508_730_2. KEGG R04429; MetaNetX MNXR108883.
- H+ + Butyryl-ACP + Malonyl-acyl-carrierprotein- => CO2 + 3-Oxohexanoyl-[acp] + ACP in the cytosol. butyryl-[acyl-carrier protein]:malonyl-[acyl-carrier-protein] C-acyltransferase (decarboxylating) (EC 2.3.1.179, 2.3.1.41), encoded by k141_2676_1629_709 or k141_70508_1980_1039. KEGG R04952; MetaNetX MNXR109245.
- NADP + D-3-Hydroxyhexanoyl-[acp] <=> H+ + NADPH + 3-Oxohexanoyl-[acp] in the cytosol. (3R)-3-Hydroxyhexanoyl-[acyl-carrier-protein]:NADP+ oxidoreductase (EC 1.1.1.100), encoded by k141_39341_891_160. KEGG R04953; MetaNetX MNXR94952.
- Acetyl-CoA + ACP <=> CoA + Acetyl-ACP in the cytosol. acetyl-CoA:[acyl-carrier-protein] S-acetyltransferase (EC 2.3.1.180), encoded by k141_70508_1980_1039. KEGG R01624; MetaNetX MNXR95376.
- H+ + Malonyl-acyl-carrierprotein- + Acetyl-ACP => CO2 + Acetoacetyl-ACP + ACP in the cytosol. Acyl-[acyl-carrier-protein]:malonyl-[acyl-carrier-protein] C-acyltransferase (decarboxylating) (EC 2.3.1.179, 2.3.1.41), encoded by k141_2676_1629_709 or k141_70508_1980_1039. KEGG R04355; MetaNetX MNXR100912.
- NADP + (R)-3-Hydroxybutanoyl-[acyl-carrier protein] <=> H+ + NADPH + Acetoacetyl-ACP in the cytosol. (3R)-3-Hydroxybutanoyl-[acyl-carrier protein]:NADP+ oxidoreductase (EC 1.1.1.100), encoded by k141_39341_891_160. KEGG R04533; MetaNetX MNXR94951.
- H+ + NADH + (2E)-Tetradecenoyl-[acp] => NAD + Myristoyl-ACP in the cytosol. Tetradecanoyl-[acyl-carrier protein]:malonyl-CoA C-acyltransferase(decarboxylating, oxoacyl- and enoyl-reducing) (EC 1.3.1.9), encoded by k141_39341_2503_1790 or k141_70508_730_2. KEGG R04966; MetaNetX MNXR109255.
- H+ + Myristoyl-ACP + Malonyl-acyl-carrierprotein- => CO2 + 3-oxohexadecanoyl-acp + ACP in the cytosol. Tetradecanoyl-[acyl-carrier protein]:malonyl-[acyl-carrier-protein] C-acyltransferase (decarboxylating) (EC 2.3.1.179, 2.3.1.41), encoded by k141_2676_1629_709 or k141_70508_1980_1039. KEGG R04968; MetaNetX MNXR109257.
- NADP + R-3-hydroxypalmitoyl-acyl-carrierprotein- <=> H+ + NADPH + 3-oxohexadecanoyl-acp in the cytosol. (3R)-3-Hydroxypalmitoyl-[acyl-carrier-protein]:NADP+ oxidoreductase (EC 1.1.1.100), encoded by k141_39341_891_160. KEGG R04543; MetaNetX MNXR94946.
- H+ + NADH + (2E)-Dodecenoyl-[acp] => NAD + Dodecanoyl-ACP in the cytosol. Dodecanoyl-[acyl-carrier protein]:malonyl-CoA C-acyltransferase(decarboxylating, oxoacyl- and enoyl-reducing) (EC 1.3.1.9), encoded by k141_39341_2503_1790 or k141_70508_730_2. KEGG R04724; MetaNetX MNXR109080.
- H+ + Dodecanoyl-ACP + Malonyl-acyl-carrierprotein- => CO2 + 3-oxotetradecanoyl-acp + ACP in the cytosol. dodecanoyl-[acyl-carrier-protein]:malonyl-[acyl-carrier-protein] C-acyltransferase (decarboxylating) (EC 2.3.1.179, 2.3.1.41), encoded by k141_2676_1629_709 or k141_70508_1980_1039. KEGG R04726; MetaNetX MNXR109082.
- NADP + HMA <=> H+ + NADPH + 3-oxotetradecanoyl-acp in the cytosol. (3R)-3-Hydroxytetradecanoyl-[acyl-carrier-protein]:NADP+ oxidoreductase (EC 1.1.1.100), encoded by k141_39341_891_160. KEGG R04566; MetaNetX MNXR94944.
- H+ + NADH + (2E)-Octenoyl-[acp] => NAD + Octanoyl-ACP in the cytosol. Octanoyl-[acyl-carrier protein]:malonyl-CoA C-acyltransferase(decarboxylating, oxoacyl- and enoyl-reducing) (EC 1.3.1.9), encoded by k141_39341_2503_1790 or k141_70508_730_2. KEGG R04958; MetaNetX MNXR109249.
- H+ + Octanoyl-ACP + Malonyl-acyl-carrierprotein- => CO2 + 3-oxodecanoyl-acp + ACP in the cytosol. Octanoyl-[acyl-carrier protein]:malonyl-[acyl-carrier-protein] C-acyltransferase (decarboxylating) (EC 2.3.1.179, 2.3.1.41), encoded by k141_2676_1629_709 or k141_70508_1980_1039. KEGG R04960; MetaNetX MNXR109251.
- H+ + NADPH + 3-oxodecanoyl-acp => NADP + (R)-3-Hydroxydecanoyl-[acyl-carrier protein] in the cytosol. (3R)-3-Hydroxydecanoyl-[acyl-carrier-protein]:NADP+ oxidoreductase (EC 1.1.1.100), encoded by k141_39341_891_160. KEGG R04534; MetaNetX MNXR94941.
- H+ + NADH + (2E)-Hexenoyl-[acp] => NAD + Hexanoyl-ACP in the cytosol. Hexanoyl-[acyl-carrier protein]:malonyl-CoA C-acyltransferase(decarboxylating, oxoacyl- and enoyl-reducing) (EC 1.3.1.9), encoded by k141_39341_2503_1790 or k141_70508_730_2. KEGG R04955; MetaNetX MNXR109246.
- H+ + Hexanoyl-ACP + Malonyl-acyl-carrierprotein- => CO2 + 3-oxooctanoyl-acp + ACP in the cytosol. hexanoyl-[acyl-carrier protein]:malonyl-[acyl-carrier-protein] C-acyltransferase (decarboxylating) (EC 2.3.1.179, 2.3.1.41), encoded by k141_2676_1629_709 or k141_70508_1980_1039. KEGG R04957; MetaNetX MNXR109248.
- NADP + (R)-3-Hydroxyoctanoyl-[acyl-carrier protein] <=> H+ + NADPH + 3-oxooctanoyl-acp in the cytosol. (3R)-3-Hydroxyoctanoyl-[acyl-carrier-protein]:NADP+ oxidoreductase (EC 1.1.1.100), encoded by k141_39341_891_160. KEGG R04536; MetaNetX MNXR94953.
- H+ + NADH + (2E)-Decenoyl-[acp] => NAD + Decanoyl-ACP in the cytosol. Decanoyl-[acyl-carrier protein]:malonyl-CoA C-acyltransferase(decarboxylating, oxoacyl- and enoyl-reducing) (EC 1.3.1.9), encoded by k141_39341_2503_1790 or k141_70508_730_2. KEGG R04961; MetaNetX MNXR109252.
- H+ + Decanoyl-ACP + Malonyl-acyl-carrierprotein- => CO2 + 3-oxododecanoyl-acp + ACP in the cytosol. Decanoyl-[acyl-carrier protein]:malonyl-[acyl-carrier-protein] C-acyltransferase (decarboxylating) (EC 2.3.1.179, 2.3.1.41), encoded by k141_2676_1629_709 or k141_70508_1980_1039. KEGG R04963; MetaNetX MNXR109254.
- NADP + D-3-Hydroxydodecanoyl-[acp] <=> H+ + NADPH + 3-oxododecanoyl-acp in the cytosol. (3R)-3-Hydroxydodecanoyl-[acyl-carrier-protein]:NADP+ oxidoreductase (EC 1.1.1.100), encoded by k141_39341_891_160. KEGG R04964; MetaNetX MNXR94942.
- H+ + NADH + (2E)-Hexadecenoyl-[acp] => NAD + hexadecanoyl-acp in the cytosol. Hexadecanoyl-[acyl-carrier protein]:malonyl-CoA C-acyltransferase(decarboxylating, oxoacyl- and enoyl-reducing) (EC 1.3.1.9), encoded by k141_39341_2503_1790 or k141_70508_730_2. KEGG R04969; MetaNetX MNXR109258.
- H+ + NADH + trans-2,3-Dehydroacyl-[acyl-carrier protein] => NAD + Acyl-[acyl-carrier protein] in the cytosol. acyl-[acyl-carrier-protein]:NAD+ oxidoreductase (EC 1.3.1.9), encoded by k141_39341_2503_1790 or k141_70508_730_2. KEGG R01403; MetaNetX MNXR106970.
- H+ + NADH + (2E)-Octadecenoyl-[acp] => NAD + Stearoyl-[acyl-carrier protein] in the cytosol. rxn07579 (EC 1.3.1.9), encoded by k141_39341_2503_1790 or k141_70508_730_2. KEGG R07765; MetaNetX MNXR111353.
- H+ + Malonyl-acyl-carrierprotein- + cis-dec-3-enoyl-[acyl-carrier protein] => CO2 + ACP + 3-oxo-cis-dodec-5-enoyl-[acyl-carrier protein] in the cytosol. 3-oxoacyl-[acyl-carrier-protein] synthase (n-C12:1) (EC 2.3.1.179, 2.3.1.41), encoded by k141_2676_1629_709.
- H+ + NADPH + 3-oxo-cis-dodec-5-enoyl-[acyl-carrier protein] <=> NADP + (R)-3-hydroxy-cis-dodec-5-enoyl-[acyl-carrier protein] in the cytosol. 3-oxoacyl-[acyl-carrier-protein] reductase (n-C12:1) (EC 1.1.1.100), encoded by k141_39341_891_160.
- H+ + NADH + trans-3-cis-5-dodecenoyl-[acyl-carrier protein] <=> NAD + cis-dodec-5-enoyl-[acyl-carrier protein] in the cytosol. enoyl-[acyl-carrier-protein] reductase (NADH) (n-C12:1) (EC 1.3.1.9), encoded by k141_39341_2503_1790 or k141_70508_730_2.
- H+ + Malonyl-acyl-carrierprotein- + cis-dodec-5-enoyl-[acyl-carrier protein] => CO2 + ACP + 3-oxo-cis-myristol-7-eoyl-[acyl-carrier protein] in the cytosol. 3-oxoacyl-[acyl-carrier-protein] synthase (n-C14:1) (EC 2.3.1.179, 2.3.1.41), encoded by k141_2676_1629_709.
- H+ + NADPH + 3-oxo-cis-myristol-7-eoyl-[acyl-carrier protein] <=> NADP + (R)-3-hydroxy-cis-myristol-7-eoyl-[acyl-carrier protein] in the cytosol. 3-oxoacyl-[acyl-carrier-protein] reductase (n-C14:1) (EC 1.1.1.100), encoded by k141_39341_891_160.
- H+ + NADH + trans-3-cis-7-myristoleoyl-[acyl-carrier protein] <=> NAD + Tetradecenoyl-ACP in the cytosol. enoyl-[acyl-carrier-protein] reductase (NADH) (n-C14:1) (EC 1.3.1.9), encoded by k141_39341_2503_1790 or k141_70508_730_2.
- H+ + Malonyl-acyl-carrierprotein- + Tetradecenoyl-ACP => CO2 + ACP + 3-oxo-cis-palm-9-eoyl-[acyl-carrier protein] in the cytosol. 3-oxoacyl-[acyl-carrier-protein] synthase (n-C16:1) (EC 2.3.1.179, 2.3.1.41), encoded by k141_2676_1629_709.
- H+ + NADPH + 3-oxo-cis-palm-9-eoyl-[acyl-carrier protein] <=> NADP + (R)-3-hydroxy-cis-palm-9-eoyl-[acyl-carrier protein] in the cytosol. 3-oxoacyl-[acyl-carrier-protein] reductase (n-C16:1) (EC 1.1.1.100), encoded by k141_39341_891_160.
- H+ + NADH + (2E)-Hexadecenoyl-[acp] => NAD + Palmitoyl-ACP in the cytosol. trans hexadecenoyl-[acp] reductase (EC 1.3.1.9), encoded by k141_39341_2503_1790 or k141_70508_730_2.
- H+ + Malonyl-acyl-carrierprotein- + Palmitoyl-ACP => CO2 + ACP + 3-Oxooctadecanoyl-[acyl-carrier protein] in the cytosol. 3-oxoacyl-[acyl-carrier-protein] synthase (n-C18:0) (EC 2.3.1.179, 2.3.1.41), encoded by k141_2676_1629_709.
- H+ + NADPH + 3-Oxooctadecanoyl-[acyl-carrier protein] <=> NADP + R-3-Hydroxyoctadecanoyl-acyl-carrierprotein- in the cytosol. 3-oxoacyl-[acyl-carrier-protein] reductase (n-C18:0) (EC 1.1.1.100), encoded by k141_39341_891_160.
- H+ + NADH + trans-3-cis-9-palmitoleoyl-[acyl-carrier protein] <=> NAD + Hexadecenoyl-ACP in the cytosol. enoyl-[acyl-carrier-protein] reductase (NADH) (n-C16:1) (EC 1.3.1.9), encoded by k141_39341_2503_1790 or k141_70508_730_2.
- H+ + Malonyl-acyl-carrierprotein- + Hexadecenoyl-ACP => CO2 + ACP + 3-oxo-cis-vacc-11-enoyl-[acyl-carrier protein] in the cytosol. 3-oxoacyl-[acyl-carrier-protein] synthase (n-C18:1) (EC 2.3.1.179, 2.3.1.41), encoded by k141_2676_1629_709.
- H+ + NADPH + 3-oxo-cis-vacc-11-enoyl-[acyl-carrier protein] <=> NADP + (R)-3-hydroxy-cis-vacc-11-enoyl-[acyl-carrier protein] in the cytosol. 3-oxoacyl-[acyl-carrier-protein] reductase (n-C18:1) (EC 1.1.1.100), encoded by k141_39341_891_160.
- H+ + NADH + trans-3-cis-11-vacceoyl-[acyl-carrier protein] <=> NAD + Octadecenoyl-ACP in the cytosol. enoyl-[acyl-carrier-protein] reductase (NADH) (n-C18:1) (EC 1.3.1.9), encoded by k141_39341_2503_1790 or k141_70508_730_2.
- H+ + Acetyl-CoA + Malonyl-acyl-carrierprotein- => CO2 + CoA + Acetoacetyl-ACP in the cytosol. beta-ketoacyl-ACP synthase (2) (EC 2.3.1.180), encoded by k141_70508_1980_1039. KEGG R10707; MetaNetX MNXR100913.
- 12 H+ + 8 NADPH + 4 Malonyl-acyl-carrierprotein- + Iso-C6:0 ACP => 4 CO2 + 4 H2O + 8 NADP + 4 ACP + Iso-C14:0 ACP in the cytosol. b-ketoacyl synthetase (Iso-C14:0) (EC 2.3.1.179, 2.3.1.41), encoded by k141_2676_1629_709.
- 12 H+ + 8 NADPH + 4 Malonyl-acyl-carrierprotein- + Iso-C7:0 ACP => 4 CO2 + 4 H2O + 8 NADP + 4 ACP + iso-C15:0 ACP in the cytosol. b-ketoacyl synthetase (Iso-C15:0) (EC 2.3.1.179, 2.3.1.41), encoded by k141_2676_1629_709.
- 15 H+ + 10 NADPH + 5 Malonyl-acyl-carrierprotein- + Fatty Acid (n-C5:0 ACP) => 5 CO2 + 5 H2O + 10 NADP + 5 ACP + pentadecanoyl-ACP (n-C15:0ACP) in the cytosol. b-ketoacyl synthetase (C15:0) (EC 2.3.1.179, 2.3.1.41), encoded by k141_2676_1629_709.
- 15 H+ + 10 NADPH + 5 Malonyl-acyl-carrierprotein- + Iso-C6:0 ACP => 5 CO2 + 5 H2O + 10 NADP + 5 ACP + Iso-C16:0 ACP in the cytosol. b-ketoacyl synthetase (Iso-C16:0) (EC 2.3.1.179, 2.3.1.41), encoded by k141_2676_1629_709.
- 18 H+ + 12 NADPH + 6 Malonyl-acyl-carrierprotein- + Fatty Acid (n-C5:0 ACP) => 6 CO2 + 6 H2O + 12 NADP + 6 ACP + heptadecanoyl-ACP (n-C17:0ACP) in the cytosol. b-ketoacyl synthetase (C17:0) (EC 2.3.1.179, 2.3.1.41), encoded by k141_2676_1629_709.
- H+ + Malonyl-acyl-carrierprotein- => CO2 + Acetyl-ACP in the cytosol. MALONYL-ACPDECARBOX-RXN (EC 2.3.1.179, 2.3.1.41), encoded by k141_2676_1629_709.

Genes: k141_39341_2503_1790, k141_70508_730_2, k141_39341_891_160, k141_2676_1629_709, k141_70508_1980_1039